Degradation of aromatic compounds - Thioclava electrotropha
KEGG pathway tec01220
Organism: Thioclava electrotropha (Prokaryotes > Bacteria > Alphaproteobacteria > Thioclava)
The steps and any description are KEGG's general ones. This genome's genes are matched to them by orthology.
Class: Pathway map

[Catechol meta-cleavage, catechol => acetyl-CoA / 4-methylcatechol => propanoyl-CoA (module M00569, complete in this genome)]
1) Catechol => 2-Hydroxymuconate semialdehyde. Catechol + Oxygen <=> 2-Hydroxymuconate semialdehyde (R00816, EC 1.13.11.2). Catalysed by catechol 2,3-dioxygenase: AKL02_011190.
2) 2-Hydroxymuconate semialdehyde => 2-Hydroxymuconate. 2-Hydroxymuconate semialdehyde + NAD+ + H2O <=> 2-Hydroxymuconate + NADH + H+ (R02762, EC 1.2.1.85). Catalysed by aminomuconate-semialdehyde/2-hydroxymuconate-6-semialdehyde dehydrogenase: AKL02_008250.
3) 2-Hydroxymuconate <=> gamma-Oxalocrotonate (R03966, EC 5.3.2.6). Catalysed by 4-oxalocrotonate tautomerase: AKL02_008240.
4) gamma-Oxalocrotonate => 2-Hydroxy-2,4-pentadienoate. gamma-Oxalocrotonate <=> 2-Hydroxy-2,4-pentadienoate + CO2 (R02602, EC 4.1.1.77). Catalysed by 2-oxo-3-hexenedioate decarboxylase: dmpH (AKL02_008260).
5) 2-Hydroxy-2,4-pentadienoate => 4-Hydroxy-2-oxopentanoate. 2-Hydroxy-2,4-pentadienoate + H2O <=> 4-Hydroxy-2-oxopentanoate (R02601, EC 4.2.1.80). Catalysed by 2-oxopent-4-enoate/cis-2-oxohex-4-enoate hydratase: AKL02_008255.
6) 4-Hydroxy-2-oxopentanoate => Pyruvate + Acetaldehyde. Acetaldehyde + Pyruvate <=> 4-Hydroxy-2-oxopentanoate (R00750, EC 4.1.3.39). Catalysed by 4-hydroxy-2-oxovalerate/4-hydroxy-2-oxohexanoate aldolase: dmpG (AKL02_008270).
7) Acetaldehyde => Acetyl-CoA. Acetaldehyde + CoA + NAD+ <=> Acetyl-CoA + NADH + H+ (R00228, EC 1.2.1.10). Catalysed by acetaldehyde/propanal dehydrogenase: AKL02_008265.
8) New starting compound: 4-Methylcatechol => 2-Hydroxy-5-methyl-cis,cis-muconic semialdehyde. 4-Methylcatechol + Oxygen <=> 2-Hydroxy-5-methyl-cis,cis-muconic semialdehyde (R05295, EC 1.13.11.2). Catalysed by catechol 2,3-dioxygenase: AKL02_011190.
9) 2-Hydroxy-5-methyl-cis,cis-muconic semialdehyde => 2-Hydroxy-5-methyl-cis,cis-muconate. 2-Hydroxy-5-methyl-cis,cis-muconic semialdehyde + NAD+ + H2O <=> 2-Hydroxy-5-methyl-cis,cis-muconate + NADH + H+ (R05353, EC 1.2.1.85). Catalysed by aminomuconate-semialdehyde/2-hydroxymuconate-6-semialdehyde dehydrogenase: AKL02_008250.
10) 2-Hydroxy-5-methyl-cis,cis-muconate <=> 2-Oxo-5-methyl-cis-muconate (R05389, EC 5.3.2.6). Catalysed by 4-oxalocrotonate tautomerase: AKL02_008240.
11) 2-Oxo-5-methyl-cis-muconate => 2-Hydroxy-cis-hex-2,4-dienoate. 2-Oxo-5-methyl-cis-muconate <=> 2-Hydroxy-cis-hex-2,4-dienoate + CO2 (R05374, EC 4.1.1.77). Catalysed by 2-oxo-3-hexenedioate decarboxylase: dmpH.
12) 2-Hydroxy-cis-hex-2,4-dienoate => 4-Hydroxy-2-oxohexanoic acid. 2-Hydroxy-cis-hex-2,4-dienoate + H2O <=> 4-Hydroxy-2-oxohexanoic acid (R05864, EC 4.2.1.132). Catalysed by 2-oxopent-4-enoate/cis-2-oxohex-4-enoate hydratase: AKL02_008255.
13) 4-Hydroxy-2-oxohexanoic acid => Pyruvate + Propanal. Propanal + Pyruvate <=> 4-Hydroxy-2-oxohexanoic acid (R05298, EC 4.1.3.43). Catalysed by 4-hydroxy-2-oxovalerate/4-hydroxy-2-oxohexanoate aldolase: dmpG.
14) Propanal => Propanoyl-CoA. Propanal + NAD+ + CoA <=> Propanoyl-CoA + NADH + H+ (R09097, EC 1.2.1.87). Catalysed by acetaldehyde/propanal dehydrogenase: AKL02_008265.

[Benzoate degradation, benzoate => catechol / methylbenzoate => methylcatechol (module M00551, complete in this genome)]
1) Benzoate => (1R,6S)-1,6-Dihydroxycyclohexa-2,4-diene-1-carboxylate. Benzoate + NADH + H+ + Oxygen <=> (1R,6S)-1,6-Dihydroxycyclohexa-2,4-diene-1-carboxylate + NAD+ (R05621, EC 1.14.12.10). Catalysed by benzoate/toluate 1,2-dioxygenase subunit alpha: AKL02_003780; benzoate/toluate 1,2-dioxygenase subunit beta: benB (AKL02_003785); benzoate/toluate 1,2-dioxygenase reductase component: AKL02_003790.
2) (1R,6S)-1,6-Dihydroxycyclohexa-2,4-diene-1-carboxylate => Catechol. (1R,6S)-1,6-Dihydroxycyclohexa-2,4-diene-1-carboxylate + NAD+ <=> Catechol + NADH + CO2 + H+ (R00813, EC 1.3.1.25). Catalysed by dihydroxycyclohexadiene carboxylate dehydrogenase: AKL02_003795.
3) New starting compound: Toluate => cis-1,2-Dihydroxy-4-methylcyclohexa-3,5-diene-1-carboxylate. Toluate + Oxygen + NADH + H+ <=> cis-1,2-Dihydroxy-4-methylcyclohexa-3,5-diene-1-carboxylate + NAD+ (R05290, EC 1.14.12.-). Catalysed by benzoate/toluate 1,2-dioxygenase subunit alpha: AKL02_003780; benzoate/toluate 1,2-dioxygenase subunit beta: benB; benzoate/toluate 1,2-dioxygenase reductase component: AKL02_003790.
4) cis-1,2-Dihydroxy-4-methylcyclohexa-3,5-diene-1-carboxylate => 4-Methylcatechol. cis-1,2-Dihydroxy-4-methylcyclohexa-3,5-diene-1-carboxylate + NAD+ <=> 4-Methylcatechol + CO2 + NADH + H+ (R05292, EC 1.3.1.67). Catalysed by dihydroxycyclohexadiene carboxylate dehydrogenase: AKL02_003795.
5) New starting compound: o-Toluate => 1,2-Dihydroxy-6-methylcyclohexa-3,5-dienecarboxylate. o-Toluate + Oxygen + NADH + H+ <=> 1,2-Dihydroxy-6-methylcyclohexa-3,5-dienecarboxylate + NAD+ (R05428, EC 1.14.12.-). Catalysed by benzoate/toluate 1,2-dioxygenase subunit alpha: AKL02_003780; benzoate/toluate 1,2-dioxygenase subunit beta: benB; benzoate/toluate 1,2-dioxygenase reductase component: AKL02_003790.
6) 1,2-Dihydroxy-6-methylcyclohexa-3,5-dienecarboxylate => 2,3-Dihydroxytoluene. 1,2-Dihydroxy-6-methylcyclohexa-3,5-dienecarboxylate + NAD+ <=> 2,3-Dihydroxytoluene + NADH + CO2 + H+ (R05314, EC 1.3.1.68). Catalysed by dihydroxycyclohexadiene carboxylate dehydrogenase: AKL02_003795.
7) New starting compound: m-Methylbenzoate => 1,6-Dihydroxy-5-methylcyclohexa-2,4-dienecarboxylate. m-Methylbenzoate + NADH + Oxygen + H+ <=> 1,6-Dihydroxy-5-methylcyclohexa-2,4-dienecarboxylate + NAD+ (R05665, EC 1.14.12.-). Catalysed by benzoate/toluate 1,2-dioxygenase subunit alpha: AKL02_003780; benzoate/toluate 1,2-dioxygenase subunit beta: benB; benzoate/toluate 1,2-dioxygenase reductase component: AKL02_003790.
8) 1,6-Dihydroxy-5-methylcyclohexa-2,4-dienecarboxylate => 2,3-Dihydroxytoluene. 1,6-Dihydroxy-5-methylcyclohexa-2,4-dienecarboxylate + NAD+ <=> 2,3-Dihydroxytoluene + CO2 + NADH + H+ (R05309, EC 1.3.1.-). Catalysed by dihydroxycyclohexadiene carboxylate dehydrogenase: AKL02_003795.

[Catechol ortho-cleavage, catechol => 3-oxoadipate (module M00568, partly present)]
1) Catechol => cis,cis-Muconate. Catechol + Oxygen <=> cis,cis-Muconate (R00817, EC 1.13.11.1). Catalysed by catechol 1,2-dioxygenase: AKL02_008295.
2) cis,cis-Muconate <=> (S)-5-Oxo-2,5-dihydrofuran-2-acetate (R06989, EC 5.5.1.1). Catalysed by muconate cycloisomerase: AKL02_008290.
3) (S)-5-Oxo-2,5-dihydrofuran-2-acetate => 2-Oxo-2,3-dihydrofuran-5-acetate. Reaction R06990. No gene is listed for this step.
4) 2-Oxo-2,3-dihydrofuran-5-acetate => 3-Oxoadipate. 2-Oxo-2,3-dihydrofuran-5-acetate + H2O <=> 3-Oxoadipate (R02991, EC 3.1.1.24). Catalysed by 3-oxoadipate enol-lactonase: pcaD (AKL02_008230), pcaD (AKL02_012285).

[Further reactions]
* trans-Cinnamate => cis-3-(3-Carboxyethenyl)-3,5-cyclohexadiene-1,2-diol. trans-Cinnamate + Oxygen + NADH + H+ <=> cis-3-(3-Carboxyethenyl)-3,5-cyclohexadiene-1,2-diol + NAD+ (R06783, EC 1.14.12.19). Catalysed by 3-phenylpropionate/trans-cinnamate dioxygenase ferredoxin reductase component: AKL02_001120.
* 4-Methylcatechol => 3-Methyl-cis,cis-hexadienedioate. 4-Methylcatechol + Oxygen <=> 3-Methyl-cis,cis-hexadienedioate (R05299, EC 1.13.11.1). Catalysed by catechol 1,2-dioxygenase: AKL02_008295.
* 3-Methyl-cis,cis-hexadienedioate <=> 3-Methylmuconolactone (R09229, EC 5.5.1.1). Catalysed by muconate cycloisomerase: AKL02_008290.
* Toluate => cis-1,2-Dihydroxy-4-methylcyclohexa-3,5-diene-1-carboxylate. Toluate + Oxygen + NADPH + H+ <=> cis-1,2-Dihydroxy-4-methylcyclohexa-3,5-diene-1-carboxylate + NADP+ (R05291, EC 1.14.12.-). Catalysed by benzoate/toluate 1,2-dioxygenase subunit alpha: AKL02_003780; benzoate/toluate 1,2-dioxygenase subunit beta: benB; benzoate/toluate 1,2-dioxygenase reductase component: AKL02_003790.
* cis-1,2-Dihydroxy-4-methylcyclohexa-3,5-diene-1-carboxylate => 4-Methylcatechol. cis-1,2-Dihydroxy-4-methylcyclohexa-3,5-diene-1-carboxylate + NADP+ <=> 4-Methylcatechol + CO2 + NADPH + H+ (R05293, EC 1.3.1.67). Catalysed by dihydroxycyclohexadiene carboxylate dehydrogenase: AKL02_003795.
* 3,4-Dihydroxybenzoate => 3-Carboxy-cis,cis-muconate. 3,4-Dihydroxybenzoate + Oxygen <=> 3-Carboxy-cis,cis-muconate (R01631, EC 1.13.11.3). Catalysed by protocatechuate 3,4-dioxygenase, alpha subunit: pcaG (AKL02_012270); protocatechuate 3,4-dioxygenase, beta subunit: pcaH (AKL02_012275).
* 3-Carboxy-cis,cis-muconate => 2-Carboxy-2,5-dihydro-5-oxofuran-2-acetate. 2-Carboxy-2,5-dihydro-5-oxofuran-2-acetate <=> 3-Carboxy-cis,cis-muconate (R03307, EC 5.5.1.2). Catalysed by 3-carboxy-cis,cis-muconate cycloisomerase: AKL02_012260.
* 2-Carboxy-2,5-dihydro-5-oxofuran-2-acetate => 2-Oxo-2,3-dihydrofuran-5-acetate. 2-Carboxy-2,5-dihydro-5-oxofuran-2-acetate <=> 2-Oxo-2,3-dihydrofuran-5-acetate + CO2 (R03470, EC 4.1.1.44). Catalysed by 4-carboxymuconolactone decarboxylase: AKL02_007265, pcaC (AKL02_012280), AKL02_013280.
* 4-Hydroxybenzoate => 3,4-Dihydroxybenzoate. 4-Hydroxybenzoate + Oxygen + NADPH + H+ <=> 3,4-Dihydroxybenzoate + NADP+ + H2O (R01298, EC 1.14.13.2). Catalysed by p-hydroxybenzoate 3-monooxygenase: pobA (AKL02_012255).
* Benzoate => (1R,6S)-1,6-Dihydroxycyclohexa-2,4-diene-1-carboxylate. Benzoate + NADPH + H+ + Oxygen <=> (1R,6S)-1,6-Dihydroxycyclohexa-2,4-diene-1-carboxylate + NADP+ (R05622, EC 1.14.12.10). Catalysed by benzoate/toluate 1,2-dioxygenase subunit alpha: AKL02_003780; benzoate/toluate 1,2-dioxygenase subunit beta: benB; benzoate/toluate 1,2-dioxygenase reductase component: AKL02_003790.
* 2,3-Dihydroxytoluene => 2-Hydroxy-6-keto-2,4-heptadienoate. 2,3-Dihydroxytoluene + Oxygen <=> 2-Hydroxy-6-keto-2,4-heptadienoate (R04089, EC 1.13.11.2). Catalysed by catechol 2,3-dioxygenase: AKL02_011190.
* 4-Hydroxyphenylacetate => 3,4-Dihydroxyphenylacetate. 4-Hydroxyphenylacetate + Oxygen + NADH + H+ <=> 3,4-Dihydroxyphenylacetate + NAD+ + H2O (R02698, EC 1.14.14.9). Catalysed by 4-hydroxyphenylacetate 3-monooxygenase: AKL02_008305.
* 3-Vinylcatechol => 2-Hydroxy-6-oxoocta-2,4,7-trienoate. 3-Vinylcatechol + Oxygen <=> 2-Hydroxy-6-oxoocta-2,4,7-trienoate (R05404, EC 1.13.11.2). Catalysed by catechol 2,3-dioxygenase: AKL02_011190.
* 2-Chloromaleylacetate => 2-Maleylacetate. 2-Chloromaleylacetate + NADH <=> 2-Maleylacetate + NAD+ + Cl- (R05355, EC 1.3.1.32). Catalysed by maleylacetate reductase: AKL02_012965.
* Phenylpropanoate => cis-3-(Carboxy-ethyl)-3,5-cyclo-hexadiene-1,2-diol. Phenylpropanoate + Oxygen + NADH + H+ <=> cis-3-(Carboxy-ethyl)-3,5-cyclo-hexadiene-1,2-diol + NAD+ (R06782, EC 1.14.12.19). Catalysed by 3-phenylpropionate/trans-cinnamate dioxygenase ferredoxin reductase component: AKL02_001120.
* 1-Hydroxymethylnaphthalene => 1-Naphthaldehyde. 1-Hydroxymethylnaphthalene + NAD+ <=> 1-Naphthaldehyde + NADH + H+ (R06917, EC 1.1.1.1). Catalysed by S-(hydroxymethyl)glutathione dehydrogenase / alcohol dehydrogenase: AKL02_013980.
* (2-Naphthyl)methanol => 2-Naphthaldehyde. (2-Naphthyl)methanol + NAD+ <=> 2-Naphthaldehyde + NADH + H+ (R06927, EC 1.1.1.1). Catalysed by S-(hydroxymethyl)glutathione dehydrogenase / alcohol dehydrogenase: AKL02_013980.
* 2-Bromomaleylacetate => 2-Maleylacetate. 2-Bromomaleylacetate + NADH + H+ <=> 2-Maleylacetate + NAD+ + Bromide (R07781, EC 1.3.1.32). Catalysed by maleylacetate reductase: AKL02_012965.
* 2-Fluorobenzoate => 6-Fluorocyclohexadiene-cis,cis-1,2-diol-1-carboxylate. 2-Fluorobenzoate + NADH + H+ + Oxygen <=> 6-Fluorocyclohexadiene-cis,cis-1,2-diol-1-carboxylate + NAD+ (R08101, EC 1.14.12.10). Catalysed by benzoate/toluate 1,2-dioxygenase subunit alpha: AKL02_003780; benzoate/toluate 1,2-dioxygenase subunit beta: benB; benzoate/toluate 1,2-dioxygenase reductase component: AKL02_003790.
* 3-Fluorobenzoate => 5-Fluorocyclohexadiene-cis,cis-1,2-diol-1-carboxylate. 3-Fluorobenzoate + NADH + H+ + Oxygen <=> 5-Fluorocyclohexadiene-cis,cis-1,2-diol-1-carboxylate + NAD+ (R08109, EC 1.14.12.10). Catalysed by benzoate/toluate 1,2-dioxygenase subunit alpha: AKL02_003780; benzoate/toluate 1,2-dioxygenase subunit beta: benB; benzoate/toluate 1,2-dioxygenase reductase component: AKL02_003790.
* 5-Fluorocyclohexadiene-cis,cis-1,2-diol-1-carboxylate => 4-Fluorocatechol. 5-Fluorocyclohexadiene-cis,cis-1,2-diol-1-carboxylate + NAD+ <=> 4-Fluorocatechol + NADH + CO2 + H+ (R08112, EC 1.3.1.25). Catalysed by dihydroxycyclohexadiene carboxylate dehydrogenase: AKL02_003795.
* 4-Fluorobenzoate => 4-Fluorocyclohexadiene-cis,cis-1,2-diol-1-carboxylate. 4-Fluorobenzoate + NADH + H+ + Oxygen <=> 4-Fluorocyclohexadiene-cis,cis-1,2-diol-1-carboxylate + NAD+ (R08110, EC 1.14.12.10). Catalysed by benzoate/toluate 1,2-dioxygenase subunit alpha: AKL02_003780; benzoate/toluate 1,2-dioxygenase subunit beta: benB; benzoate/toluate 1,2-dioxygenase reductase component: AKL02_003790.
* 4-Fluorocyclohexadiene-cis,cis-1,2-diol-1-carboxylate => 4-Fluorocatechol. 4-Fluorocyclohexadiene-cis,cis-1,2-diol-1-carboxylate + NAD+ <=> 4-Fluorocatechol + NADH + CO2 + H+ (R08113, EC 1.3.1.25). Catalysed by dihydroxycyclohexadiene carboxylate dehydrogenase: AKL02_003795.

[Modules complete in this genome]
* Benzoate degradation, benzoate => catechol / methylbenzoate => methylcatechol (M00551)
* Catechol meta-cleavage, catechol => acetyl-CoA / 4-methylcatechol => propanoyl-CoA (M00569)
